One subsystem of EMBL GEMs Cardinium endosymbiont cEper1 of Encarsia pergandiella, a genome-scale metabolic model of Cardinium endosymbiont cEper1 of Encarsia pergandiella: 16 reactions.
The model file names no subsystems; reactions are grouped by the subsystem or pathway that their identifiers have in BiGG, VMH, KEGG or MetaCyc, so a group may be only a fragment of its pathway.

reaction | equation | compartment | EC | gene rule | PMID
LalaDgluMdap (tripeptide) transport via diffusion (extracellular to periplasm) | L-alanine-D-glutamate-meso-2,6-diaminoheptanedioate [extracellular space] <-> L-alanine-D-glutamate-meso-2,6-diaminoheptanedioate [periplasm] | several | - | - | -
LalaDgluMdapDala (pentapeptide) transport via diffusion (extracellular to periplasm) | L-alanine-D-glutamate-meso-2,6-diaminoheptanedioate-D-alanine [extracellular space] <-> L-alanine-D-glutamate-meso-2,6-diaminoheptanedioate-D-alanine [periplasm] | several | - | - | -
D-alanyl-D-alanine (DalaDala) transport via diffusion (extracellular to periplasm) | D-Alanyl-D-alanine [extracellular space] <-> D-Alanyl-D-alanine [periplasm] | several | - | - | -
GlcNAc-anhMurNAc transport via diffusion (extracellular to periplasm) | N-Acetyl-D-glucosamine(anhydrous)N-Acetylmuramic acid [extracellular space] <-> N-Acetyl-D-glucosamine(anhydrous)N-Acetylmuramic acid [periplasm] | several | - | - | -
L-aspartate transport via diffusion (extracellular to periplasm) | L-Aspartate [extracellular space] <-> L-Aspartate [periplasm] | several | - | - | -
CO2 transport via diffusion (extracellular to periplasm) | CO2 [extracellular space] <-> CO2 [periplasm] | several | - | - | -
Cobalt (Co+2) transport via diffusion (extracellular to periplasm) | Co2+ [extracellular space] <-> Co2+ [periplasm] | several | - | - | -
D-Alanine transport via diffusion (extracellular to periplasm) | D-Alanine [extracellular space] <-> D-Alanine [periplasm] | several | - | - | -
Decanoate transport via diffusion (extracellular to periplasm) | Decanoate (n-C10:0) [extracellular space] <-> Decanoate (n-C10:0) [periplasm] | several | - | - | -
Iron (II) transport via diffusion (extracellular to periplasm) | Fe2+ [extracellular space] <-> Fe2+ [periplasm] | several | - | - | -
Glycero-3-phosphoethanolamine transport via diffusion (extracellular to periplasm) | Sn-Glycero-3-phosphoethanolamine [extracellular space] <-> Sn-Glycero-3-phosphoethanolamine [periplasm] | several | - | - | -
H2O transport via diffusion (extracellular to periplasm) | H2O [extracellular space] <-> H2O [periplasm] | several | - | none (spontaneous) | -
Ammonia transport via diffusion (extracellular to periplasm) | Ammonium [extracellular space] <-> Ammonium [periplasm] | several | - | none (spontaneous) | -
Octanoate transport via diffusion (extracellular to periplasm) | Octanoate (n-C8:0) [extracellular space] <-> Octanoate (n-C8:0) [periplasm] | several | - | - | -
Ornithine transport via diffusion (extracellular to periplasm) | Ornithine [extracellular space] <-> Ornithine [periplasm] | several | - | - | -
L-tryptophan transport via diffusion (extracellular to periplasm) | L-Tryptophan [extracellular space] <-> L-Tryptophan [periplasm] | several | - | - | -

Subsystem: Transport, Outer Membrane Porin